Transport in an organism or community that the file does not name (part 22 of 70)
Subsystem of HepG2_ecModel_batch_MEM (SysBioChalmers/EnzymeConstrained_humanModels), a genome-scale metabolic model of an organism or community that the file does not name. It holds 16366 reactions and 2060 genes.
The model file names no subsystems; reactions are grouped by the subsystem or pathway that their identifiers have in BiGG, VMH, KEGG or MetaCyc, so a group may be only a fragment of its pathway.

- 2.17865e-05 prot_P24462 [extracellular] + pmet_HMR_1152 [peroxisome] → 6,7-dihydro-5-oxo-LTB4 [peroxisome] + NADP+ [peroxisome]. (No5), no gene assigned.
- 2.17865e-05 prot_P24462 [extracellular] + pmet_HMR_1153 [cytosol] → 6,7-dihydro-LTB4 [cytosol] + NADP+ [cytosol]. (No5), no gene assigned.
- 2.17865e-05 prot_P24462 [extracellular] + pmet_HMR_1154 [mitochondria] → 6,7-dihydro-LTB4 [mitochondria] + NADP+ [mitochondria]. (No5), no gene assigned.
- 2.17865e-05 prot_P24462 [extracellular] + pmet_HMR_1155 [endoplasmic reticulum] → 6,7-dihydro-LTB4 [endoplasmic reticulum] + NADP+ [endoplasmic reticulum]. (No5), no gene assigned.
- 2.17865e-05 prot_P24462 [extracellular] + pmet_HMR_1156 [peroxisome] → 6,7-dihydro-LTB4 [peroxisome] + NADP+ [peroxisome]. (No5), no gene assigned.
- 2.17865e-05 prot_P24462 [extracellular] + pmet_HMR_1193 [cytosol] → 6,7-dihydro-5-oxo-12-epi-LTB4 [cytosol] + NADP+ [cytosol]. (No5), no gene assigned.
- 2.17865e-05 prot_P24462 [extracellular] + pmet_HMR_1194 [mitochondria] → 6,7-dihydro-5-oxo-12-epi-LTB4 [mitochondria] + NADP+ [mitochondria]. (No5), no gene assigned.
- 2.17865e-05 prot_P24462 [extracellular] + pmet_HMR_1195 [endoplasmic reticulum] → 6,7-dihydro-5-oxo-12-epi-LTB4 [endoplasmic reticulum] + NADP+ [endoplasmic reticulum]. (No5), no gene assigned.
- 2.17865e-05 prot_P24462 [extracellular] + pmet_HMR_1196 [peroxisome] → 6,7-dihydro-5-oxo-12-epi-LTB4 [peroxisome] + NADP+ [peroxisome]. (No5), no gene assigned.
- 2.17865e-05 prot_P24462 [extracellular] + pmet_HMR_7940 [endoplasmic reticulum] → estrone [endoplasmic reticulum] + formate [endoplasmic reticulum] + 2 H2O [endoplasmic reticulum] + NADP+ [endoplasmic reticulum]. (No5), no gene assigned.
- 2.17865e-05 prot_P24462 [extracellular] + pmet_HMR_7941 [endoplasmic reticulum] → estradiol-17beta [endoplasmic reticulum] + formate [endoplasmic reticulum] + 2 H2O [endoplasmic reticulum] + NADP+ [endoplasmic reticulum]. (No5), no gene assigned.
- H+ [endoplasmic reticulum] + NADPH [endoplasmic reticulum] + O2 [endoplasmic reticulum] + testosterone [endoplasmic reticulum] + 2.17865e-05 prot_P24462 [extracellular] → 6beta-hydroxytestosterone [endoplasmic reticulum] + H2O [endoplasmic reticulum] + NADP+ [endoplasmic reticulum]. (No1), encoded by CYP3A7.
- 2.26943e-06 prot_P24462 [extracellular] + pmet_HMR_2029 [cytosol] → 19-hydroxytestosterone [cytosol] + H2O [cytosol]. (No5), no gene assigned.
- 2.26943e-06 prot_P24462 [extracellular] + pmet_HMR_2030 [cytosol] → 19-oxo-testosterone [cytosol] + 2 H2O [cytosol]. (No5), no gene assigned.
- 2.26943e-06 prot_P24462 [extracellular] + pmet_HMR_2031 [cytosol] → estradiol-17beta [cytosol] + formate [cytosol] + H2O [cytosol]. (No5), no gene assigned.
- 2.26943e-06 prot_P24462 [extracellular] + pmet_HMR_2032 [cytosol] → 19-hydroxyandrostenedione [cytosol] + H2O [cytosol]. (No5), no gene assigned.
- 2.26943e-06 prot_P24462 [extracellular] + pmet_HMR_2033 [cytosol] → 19-oxoandrostenedione [cytosol] + 2 H2O [cytosol]. (No5), no gene assigned.
- 2.26943e-06 prot_P24462 [extracellular] + pmet_HMR_2034 [cytosol] → estrone [cytosol] + formate [cytosol] + H2O [cytosol]. (No5), no gene assigned.
- 28.9083 prot_pool [peroxisome] → prot_P24539 [extracellular]. draw_prot_P24539, encoded by ATP5F1.
- pmet_HMR_6916 [mitochondria] + 1.16713e-06 prot_P24539 [extracellular] → ATP [mitochondria] + 4 H+ [mitochondria] + H2O [mitochondria]. (No54), no gene assigned.
- 60.5178 prot_pool [peroxisome] → prot_P24557 [extracellular]. draw_prot_P24557, encoded by TBXAS1.
- prostaglandin H2 [endoplasmic reticulum] + 1.02501e-05 prot_P24557 [extracellular] → thromboxane A2 [endoplasmic reticulum]. (No1), encoded by TBXAS1.
- 12(S)-HHT [cytosol] + malonic-dialdehyde [cytosol] + 4.67639e-06 prot_P24557 [extracellular] → prostaglandin H2 [cytosol]. (No1), encoded by TBXAS1.
- prostaglandin H2 [cytosol] + 1.02501e-05 prot_P24557 [extracellular] → 12(S)-HHT [cytosol] + malonic-dialdehyde [cytosol]. (reversible) (No1), encoded by TBXAS1.
- 18.0423 prot_pool [peroxisome] → prot_P24666 [extracellular]. draw_prot_P24666, encoded by ACP1.
- pmet_HMR_7618 [cytosol] + 1.07666e-06 prot_P24666 [extracellular] → L-tyrosine [cytosol] + Pi [cytosol]. (No35), no gene assigned.
- 1.07666e-06 prot_P24666 [extracellular] + pmet_HMR_4270 [cytosol] → NAD+ [cytosol] + Pi [cytosol]. (No2), no gene assigned.
- 1.07666e-06 prot_P24666 [extracellular] + pmet_HMR_6507 [cytosol] → Pi [cytosol] + riboflavin [cytosol]. (No2), no gene assigned.
- 45.1992 prot_pool [peroxisome] → prot_P24752 [extracellular]. draw_prot_P24752, encoded by ACAT1 ACAT1.
- 217.175 prot_pool [peroxisome] → prot_P24928 [extracellular]. draw_prot_P24928, encoded by POLR2A.
- pmet_HMR_7161 [cytosol] + 0.00784388 prot_P24928 [extracellular] → PPi [cytosol] + RNA [cytosol]. (No35), no gene assigned.
- 33.9292 prot_pool [peroxisome] → prot_P24941 [extracellular]. draw_prot_P24941, encoded by CDK2.
- pmet_HMR_9577 [cytosol] + 0.000992063 prot_P24941 [extracellular] → ADP [cytosol] + phosphoprotein [cytosol]. (No118), no gene assigned.
- 90.98 prot_pool [peroxisome] → prot_P25205 [extracellular]. draw_prot_P25205, encoded by MCM3.
- 33.1782 prot_pool [peroxisome] → prot_P25325 [extracellular]. draw_prot_P25325, encoded by MPST.
- pmet_HMR_3928 [cytosol] + 1.213e-06 prot_P25325 [extracellular] → H2S2O3 [cytosol] + pyruvate [cytosol]. (No1), no gene assigned.
- 1.213e-06 prot_P25325 [extracellular] + pmet_HMR_6515 [cytosol] → pyruvate [cytosol] + thiosulfate [cytosol]. (No1), no gene assigned.
- 1.213e-06 prot_P25325 [extracellular] + pmet_HMR_6518 [cytosol] → pyruvate [cytosol] + thiocyanate [cytosol]. (No1), no gene assigned.
- 2.45821e-05 prot_P25325 [extracellular] + pmet_HMR_6520 [mitochondria] → sulfite [mitochondria] + thiocyanate [mitochondria]. (No1), no gene assigned.
- H2O [mitochondria] + O2 [mitochondria] + sulfite [mitochondria] + 9.88533e-06 prot_P51687 [extracellular] → H2O2 [mitochondria] + sulfate [mitochondria]. (No1), encoded by SUOX.
- 1.213e-06 prot_P25325 [extracellular] + pmet_HMR_6520_REV [mitochondria] → hydrogen-cyanide [mitochondria] + thiosulfate [mitochondria]. (reversible) (No1), no gene assigned.
- 37.7317 prot_pool [peroxisome] → prot_P25445 [extracellular]. draw_prot_P25445, encoded by FAS FAS.
- pmet_HMR_0030 [cytosol] + 6.61376e-11 prot_P25445 [extracellular] → activation-ppara [nucleus]. (No2), no gene assigned.
- 59.7502 prot_pool [peroxisome] → prot_P25705 [extracellular]. draw_prot_P25705, encoded by ATP5A1.
- pmet_HMR_6916 [mitochondria] + 1.16713e-06 prot_P25705 [extracellular] → ATP [mitochondria] + 4 H+ [mitochondria] + H2O [mitochondria]. (No91), no gene assigned.
- 103.989 prot_pool [peroxisome] → prot_P26045 [extracellular]. draw_prot_P26045, encoded by PTPN3.
- pmet_HMR_7618 [cytosol] + 1.07666e-06 prot_P26045 [extracellular] → L-tyrosine [cytosol] + Pi [cytosol]. (No2), no gene assigned.
- 54.4163 prot_pool [peroxisome] → prot_P26196 [extracellular]. draw_prot_P26196, encoded by DDX6.
- 183.164 prot_pool [peroxisome] → prot_P26358 [extracellular]. draw_prot_P26358, encoded by DNMT1.
- pmet_HMR_8641 [nucleus] + 0.0213675 prot_P26358 [extracellular] → DNA-5-methylcytosine [nucleus] + H+ [nucleus] + SAH [nucleus]. (No4), no gene assigned.
- 0.0213675 prot_P26358 [extracellular] + pmet_HMR_8640 [nucleus] → DNA-5-methylcytosine [nucleus] + H+ [nucleus] + se-adenosyl-L-selenohomocysteine [nucleus]. (No4), no gene assigned.
- 42.0517 prot_pool [peroxisome] → prot_P26439 [extracellular]. draw_prot_P26439, encoded by HSD3B2.
- pmet_HMR_7930 [cytosol] + 0.00231481 prot_P26439 [extracellular] → H+ [cytosol] + NADH [cytosol] + progesterone [cytosol]. (No2), no gene assigned.
- 0.00016835 prot_P26439 [extracellular] + pmet_HMR_7971 [endoplasmic reticulum] → 5alpha-androstane-3,17-dione [endoplasmic reticulum] + H2O [endoplasmic reticulum] + NAD+ [endoplasmic reticulum]. (No2), no gene assigned.
- 46.319 prot_pool [peroxisome] → prot_P26440 [extracellular]. draw_prot_P26440, encoded by IVD.
- 50.878 prot_pool [peroxisome] → prot_P26572 [extracellular]. draw_prot_P26572, encoded by MGAT1.
- 83.4341 prot_pool [peroxisome] → prot_P26639 [extracellular]. draw_prot_P26639, encoded by TARS.
- pmet_HMR_5148 [cytosol] + 3.08642e-06 prot_P26639 [extracellular] → AMP [cytosol] + L-threonyl-tRNA(thr) [cytosol] + PPi [cytosol]. (No1), no gene assigned.
- 140.475 prot_pool [peroxisome] → prot_P26640 [extracellular]. draw_prot_P26640, encoded by VARS.
- pmet_HMR_5150 [cytosol] + 5.55556e-06 prot_P26640 [extracellular] → AMP [cytosol] + L-valyl-tRNA(val) [cytosol] + PPi [cytosol]. (No2), no gene assigned.
- 57.847 prot_pool [peroxisome] → prot_P27037 [extracellular]. draw_prot_P27037, encoded by ACVR2A.
- pmet_HMR_9577 [cytosol] + 2.80584e-05 prot_P27037 [extracellular] → ADP [cytosol] + phosphoprotein [cytosol]. (No115), no gene assigned.
- 25.2678 prot_pool [peroxisome] → prot_P27144 [extracellular]. draw_prot_P27144, encoded by AK3.
- pmet_HMR_4002 [cytosol] + 1.98413e-07 prot_P27144 [extracellular] → AMP [cytosol] + ATP [cytosol]. (No4), no gene assigned.
- 1.98413e-07 prot_P27144 [extracellular] + pmet_HMR_4004 [mitochondria] → AMP [mitochondria] + ATP [mitochondria]. (No4), no gene assigned.
- 1.98413e-07 prot_P27144 [extracellular] + pmet_HMR_4480 [cytosol] → ATP [cytosol] + dAMP [cytosol]. (No7), no gene assigned.
- ADP [mitochondria] + GDP [mitochondria] + 7.30994e-06 prot_P27144 [extracellular] → AMP [mitochondria] + GTP [mitochondria]. (No1), encoded by AK3.
- 1.05219e-06 prot_P27144 [extracellular] + pmet_HMR_4002_REV [cytosol] → 2 ADP [cytosol]. (reversible) (No4), no gene assigned.
- 1.05219e-06 prot_P27144 [extracellular] + pmet_HMR_4004_REV [mitochondria] → 2 ADP [mitochondria]. (reversible) (No4), no gene assigned.
- 1.05219e-06 prot_P27144 [extracellular] + pmet_HMR_4480_REV [cytosol] → ADP [cytosol] + dADP [cytosol]. (reversible) (No7), no gene assigned.
- AMP [mitochondria] + GTP [mitochondria] + 5.62303e-06 prot_P27144 [extracellular] → ADP [mitochondria] + GDP [mitochondria]. (reversible) (No1), encoded by AK3.
- 58.7623 prot_pool [peroxisome] → prot_P27338 [extracellular]. draw_prot_P27338, encoded by MAOB.
- pmet_HMR_8604 [cytosol] + 5.14403e-05 prot_P27338 [extracellular] → H2O2 [cytosol] + N4-acetylaminobutanal [cytosol] + NH3 [cytosol]. (No1), no gene assigned.
- 5.14403e-05 prot_P27338 [extracellular] + pmet_HMR_4430 [cytosol] → H2O2 [cytosol] + methylimidazole-acetaldehyde [cytosol] + NH3 [cytosol]. (No1), no gene assigned.
- 5.14403e-05 prot_P27338 [extracellular] + pmet_HMR_8092 [cytosol] → 4,8-dihydroxyquinoline [cytosol] + H2O2 [cytosol] + NH3 [cytosol]. (No1), no gene assigned.
- 0.000187561 prot_P27338 [extracellular] + pmet_HMR_4682 [cytosol] → H2O2 [cytosol] + NH3 [cytosol] + phenylacetaldehyde [cytosol]. (No1), no gene assigned.
- 7.93651e-05 prot_P27338 [extracellular] + pmet_HMR_6713 [cytosol] → H2O2 [cytosol] + indole-3-acetaldehyde [cytosol] + NH3 [cytosol]. (No1), no gene assigned.
- 5.14403e-05 prot_P27338 [extracellular] + pmet_HMR_6719 [cytosol] → 4,6-dihydroxyquinoline [cytosol] + H2O2 [cytosol] + NH3 [cytosol]. (No1), no gene assigned.
- 5.14403e-05 prot_P27338 [extracellular] + pmet_HMR_6745 [cytosol] → 3,4-dihydroxymandelaldehyde [cytosol] + H2O2 [cytosol] + methylamine [cytosol]. (No1), no gene assigned.
- 5.14403e-05 prot_P27338 [extracellular] + pmet_HMR_6747 [cytosol] → 3-methoxy-4-hydroxyphenylglycolaldehyde [cytosol] + H2O2 [cytosol] + methylamine [cytosol]. (No1), no gene assigned.
- 5.14403e-05 prot_P27338 [extracellular] + pmet_HMR_6751 [cytosol] → 3-methoxy-4-hydroxyphenylglycolaldehyde [cytosol] + H2O2 [cytosol] + NH3 [cytosol]. (No1), no gene assigned.
- 5.14403e-05 prot_P27338 [extracellular] + pmet_HMR_6752 [cytosol] → 3,4-dihydroxymandelaldehyde [cytosol] + H2O2 [cytosol] + NH3 [cytosol]. (No1), no gene assigned.
- 0.00111557 prot_P27338 [extracellular] + pmet_HMR_6758 [cytosol] → 3,4-dihydroxyphenylacetaldehyde [cytosol] + H2O2 [cytosol] + NH3 [cytosol]. (No1), no gene assigned.
- 5.14403e-05 prot_P27338 [extracellular] + pmet_HMR_6764 [cytosol] → 3-methoxy-4-hydroxyphenylacetaldehyde [cytosol] + H2O2 [cytosol] + NH3 [cytosol]. (No1), no gene assigned.
- 5.24109e-05 prot_P27338 [extracellular] + pmet_HMR_6789 [cytosol] → 4-hydroxyphenylacetaldehyde [cytosol] + H2O2 [cytosol] + NH3 [cytosol]. (No1), no gene assigned.
- 1.49343e-05 prot_P27338 [extracellular] + pmet_HMR_4558 [cytosol] → 5-hydroxyindoleacetaldehyde [cytosol] + H2O2 [cytosol] + NH3 [cytosol]. (No1), no gene assigned.
- 43.1352 prot_pool [peroxisome] → prot_P27361 [extracellular]. draw_prot_P27361, encoded by MAPK3.
- pmet_HMR_9577 [cytosol] + 0.000283447 prot_P27361 [extracellular] → ADP [cytosol] + phosphoprotein [cytosol]. (No65), no gene assigned.
- 84.4879 prot_pool [peroxisome] → prot_P27448 [extracellular]. draw_prot_P27448, encoded by MARK3.
- pmet_HMR_9577 [cytosol] + 1.73611 prot_P27448 [extracellular] → ADP [cytosol] + phosphoprotein [cytosol]. (No36), no gene assigned.
- 15.7357 prot_pool [peroxisome] → prot_P27449 [extracellular]. draw_prot_P27449, encoded by ATP6V0C.
- pmet_HMR_6916 [mitochondria] + 1.16713e-06 prot_P27449 [extracellular] → ATP [mitochondria] + 4 H+ [mitochondria] + H2O [mitochondria]. (No128), no gene assigned.
- 39.5358 prot_pool [peroxisome] → prot_P27544 [extracellular]. draw_prot_P27544, encoded by CERS1.
- pmet_HMR_0750 [cytosol] + 0.00469219 prot_P27544 [extracellular] → CoA [cytosol] + dihydroceramide pool [cytosol]. (No5), no gene assigned.
- dihydroceramide pool [cytosol] + H+ [cytosol] + NADPH [cytosol] + O2 [cytosol] + 9.61058e-06 prot_Q6QHC5 [extracellular] → H2O [cytosol] + NADP+ [cytosol] + phytoceramide pool [cytosol]. (No1), encoded by DEGS2.
- 0.00469219 prot_P27544 [extracellular] + pmet_HMR_0758 [cytosol] → acyl-CoA-LD-SM pool [cytosol] + sphingosine [cytosol]. (No5), no gene assigned.
- 30.5182 prot_pool [peroxisome] → prot_P27707 [extracellular]. draw_prot_P27707, encoded by DCK.
- pmet_HMR_4012 [cytosol] + 0.000694444 prot_P27707 [extracellular] → ADP [cytosol] + AMP [cytosol]. (No2), no gene assigned.
- 242.982 prot_pool [peroxisome] → prot_P27708 [extracellular]. draw_prot_P27708, encoded by CAD.
- 98.1426 prot_pool [peroxisome] → prot_P27815 [extracellular]. draw_prot_P27815, encoded by PDE4A.
- pmet_HMR_4014 [cytosol] + 4.14594e-05 prot_P27815 [extracellular] → AMP [cytosol]. (No1), no gene assigned.
- 0.000233427 prot_P27815 [extracellular] + pmet_HMR_4048 [cytosol] → GMP [cytosol]. (No1), no gene assigned.
- 0.000233427 prot_P27815 [extracellular] + pmet_HMR_8083 [nucleus] → GMP [nucleus]. (No1), no gene assigned.
- 0.000233427 prot_P27815 [extracellular] + pmet_HMR_8085 [Golgi apparatus] → GMP [Golgi apparatus]. (No1), no gene assigned.
- 4.14594e-05 prot_P27815 [extracellular] + pmet_HMR_8087 [Golgi apparatus] → AMP [Golgi apparatus]. (No1), no gene assigned.
- 83.5975 prot_pool [peroxisome] → prot_P27986 [extracellular]. draw_prot_P27986, encoded by PIK3R1.
- pmet_HMR_6555 [cytosol] + 1.73611 prot_P27986 [extracellular] → ADP [cytosol] + phosphatidylinositol-3,4,5-trisphosphate [cytosol]. (No5), no gene assigned.
- 25.7444 prot_pool [peroxisome] → prot_P28161 [extracellular]. draw_prot_P28161, encoded by GSTM2.
- pmet_HMR_6815 [cytosol] + 2.89352e-08 prot_P28161 [extracellular] → dopaminochrome [cytosol] + GSH [cytosol]. (No12), no gene assigned.
- 2.02758e-07 prot_P28161 [extracellular] + pmet_HMR_1050 [cytosol] → hepoxilin A3-c [cytosol]. (No12), no gene assigned.
- 2.02758e-07 prot_P28161 [extracellular] + pmet_HMR_1054 [peroxisome] → hepoxilin A3-c [peroxisome]. (No12), no gene assigned.
- 2.02758e-07 prot_P28161 [extracellular] + pmet_HMR_1119 [cytosol] → 12-oxo-c-LTB3 [cytosol]. (No12), no gene assigned.
- 2.02758e-07 prot_P28161 [extracellular] + pmet_HMR_1120 [mitochondria] → 12-oxo-c-LTB3 [mitochondria]. (No12), no gene assigned.
- 2.02758e-07 prot_P28161 [extracellular] + pmet_HMR_1121 [endoplasmic reticulum] → 12-oxo-c-LTB3 [endoplasmic reticulum]. (No12), no gene assigned.
- 2.02758e-07 prot_P28161 [extracellular] + pmet_HMR_1122 [peroxisome] → 12-oxo-c-LTB3 [peroxisome]. (No12), no gene assigned.
- 2.89352e-08 prot_P28161 [extracellular] + pmet_HMR_2068 [cytosol] → estrone-2,3-quinone [cytosol] + GSH [cytosol]. (No12), no gene assigned.
- 2.89352e-08 prot_P28161 [extracellular] + pmet_HMR_2069 [mitochondria] → estrone-2,3-quinone [mitochondria] + GSH [mitochondria]. (No12), no gene assigned.
- 2.89352e-08 prot_P28161 [extracellular] + pmet_HMR_2070 [endoplasmic reticulum] → estrone-2,3-quinone [endoplasmic reticulum] + GSH [endoplasmic reticulum]. (No12), no gene assigned.
- 2.89352e-08 prot_P28161 [extracellular] + pmet_HMR_2071 [peroxisome] → estrone-2,3-quinone [peroxisome] + GSH [peroxisome]. (No12), no gene assigned.
- 2.89352e-08 prot_P28161 [extracellular] + pmet_HMR_2072 [cytosol] → estrone-2,3-quinone [cytosol] + GSH [cytosol]. (No12), no gene assigned.
- 2.89352e-08 prot_P28161 [extracellular] + pmet_HMR_2073 [mitochondria] → estrone-2,3-quinone [mitochondria] + GSH [mitochondria]. (No12), no gene assigned.
- 2.89352e-08 prot_P28161 [extracellular] + pmet_HMR_2074 [endoplasmic reticulum] → estrone-2,3-quinone [endoplasmic reticulum] + GSH [endoplasmic reticulum]. (No12), no gene assigned.
- 2.89352e-08 prot_P28161 [extracellular] + pmet_HMR_2075 [peroxisome] → estrone-2,3-quinone [peroxisome] + GSH [peroxisome]. (No12), no gene assigned.
- 2.89352e-08 prot_P28161 [extracellular] + pmet_HMR_2083 [cytosol] → estrone-3,4-quinone [cytosol] + GSH [cytosol]. (No12), no gene assigned.
- 2.89352e-08 prot_P28161 [extracellular] + pmet_HMR_2084 [mitochondria] → estrone-3,4-quinone [mitochondria] + GSH [mitochondria]. (No12), no gene assigned.
- 2.89352e-08 prot_P28161 [extracellular] + pmet_HMR_2085 [endoplasmic reticulum] → estrone-3,4-quinone [endoplasmic reticulum] + GSH [endoplasmic reticulum]. (No12), no gene assigned.
- 2.89352e-08 prot_P28161 [extracellular] + pmet_HMR_2086 [peroxisome] → estrone-3,4-quinone [peroxisome] + GSH [peroxisome]. (No12), no gene assigned.
- 2.02758e-07 prot_P28161 [extracellular] + pmet_HMR_2095 [cytosol] → 4-hydroxy-17beta-estradiol-2-S-glutathione [cytosol]. (No12), no gene assigned.
- 2.02758e-07 prot_P28161 [extracellular] + pmet_HMR_2096 [mitochondria] → 4-hydroxy-17beta-estradiol-2-S-glutathione [mitochondria]. (No12), no gene assigned.
- 2.02758e-07 prot_P28161 [extracellular] + pmet_HMR_2097 [endoplasmic reticulum] → 4-hydroxy-17beta-estradiol-2-S-glutathione [endoplasmic reticulum]. (No12), no gene assigned.
- 2.02758e-07 prot_P28161 [extracellular] + pmet_HMR_2098 [peroxisome] → 4-hydroxy-17beta-estradiol-2-S-glutathione [peroxisome]. (No12), no gene assigned.
- 2.02758e-07 prot_P28161 [extracellular] + pmet_HMR_2106 [cytosol] → 2-hydroxy-17beta-estradiol-4-S-glutathione [cytosol]. (No12), no gene assigned.
- 2.02758e-07 prot_P28161 [extracellular] + pmet_HMR_2107 [mitochondria] → 2-hydroxy-17beta-estradiol-4-S-glutathione [mitochondria]. (No12), no gene assigned.
- 2.02758e-07 prot_P28161 [extracellular] + pmet_HMR_2108 [endoplasmic reticulum] → 2-hydroxy-17beta-estradiol-4-S-glutathione [endoplasmic reticulum]. (No12), no gene assigned.
- 2.02758e-07 prot_P28161 [extracellular] + pmet_HMR_2109 [peroxisome] → 2-hydroxy-17beta-estradiol-4-S-glutathione [peroxisome]. (No12), no gene assigned.
- 2.02758e-07 prot_P28161 [extracellular] + pmet_HMR_2110 [cytosol] → 2-hydroxy-17beta-estradiol-1-S-glutathione [cytosol]. (No12), no gene assigned.
- 2.02758e-07 prot_P28161 [extracellular] + pmet_HMR_2111 [mitochondria] → 2-hydroxy-17beta-estradiol-1-S-glutathione [mitochondria]. (No12), no gene assigned.
- 2.02758e-07 prot_P28161 [extracellular] + pmet_HMR_2112 [endoplasmic reticulum] → 2-hydroxy-17beta-estradiol-1-S-glutathione [endoplasmic reticulum]. (No12), no gene assigned.
- 2.02758e-07 prot_P28161 [extracellular] + pmet_HMR_2113 [peroxisome] → 2-hydroxy-17beta-estradiol-1-S-glutathione [peroxisome]. (No12), no gene assigned.
- 2.02758e-07 prot_P28161 [extracellular] + pmet_HMR_1367 [cytosol] → S-(PGJ2)-glutathione [cytosol]. (No13), no gene assigned.
- 2.02758e-07 prot_P28161 [extracellular] + pmet_HMR_1370 [cytosol] → S-(PGA2)-glutathione [cytosol]. (No12), no gene assigned.
- 2.02758e-07 prot_P28161 [extracellular] + pmet_HMR_1379 [cytosol] → S-(9-deoxy-delta9,12-PGD2)-glutathione [cytosol]. (No12), no gene assigned.
- 2.02758e-07 prot_P28161 [extracellular] + pmet_HMR_1384 [cytosol] → S-(9-deoxy-delta12-PGD2)-glutathione [cytosol]. (No12), no gene assigned.
- 2.02758e-07 prot_P28161 [extracellular] + pmet_HMR_1398 [cytosol] → S-(PGA1)-glutathione [cytosol]. (No12), no gene assigned.
- 2.89352e-08 prot_P28161 [extracellular] + pmet_HMR_6995 [cytosol] → benzo[a]pyrene-4,5-oxide [cytosol] + GSH [cytosol]. (No11), no gene assigned.
- 2.02758e-07 prot_P28161 [extracellular] + pmet_HMR_6998 [cytosol] → 7,8-dihydro-7-hydroxy-8-S-glutathionyl-benzo[a]pyrene [cytosol] + H2O [cytosol]. (No11), no gene assigned.
- 2.02758e-07 prot_P28161 [extracellular] + pmet_HMR_7003 [cytosol] → (1R)-hydroxy-(2R)-glutathionyl-1,2-dihydronaphthalene [cytosol]. (No11), no gene assigned.
- 2.02758e-07 prot_P28161 [extracellular] + pmet_HMR_7013 [cytosol] → (1S)-hydroxy-(2S)-glutathionyl-1,2-dihydronaphthalene [cytosol]. (No11), no gene assigned.
- 2.02758e-07 prot_P28161 [extracellular] + pmet_HMR_7022 [cytosol] → aflatoxin B1-exo-8,9-epoxide-GSH [cytosol]. (No11), no gene assigned.
- 2.02758e-07 prot_P28161 [extracellular] + pmet_HMR_7029 [cytosol] → hydrochloride [cytosol] + S-(1,2-dichlorovinyl)glutathione [cytosol]. (No11), no gene assigned.
- 2.02758e-07 prot_P28161 [extracellular] + pmet_HMR_7041 [cytosol] → 3,4-dihydro-3-hydroxy-4-S-glutathionyl bromobenzene [cytosol]. (No11), no gene assigned.
- 2.02758e-07 prot_P28161 [extracellular] + pmet_HMR_7050 [cytosol] → 2,3-dihydro-2-S-glutathionyl-3-hydroxy bromobenzene [cytosol]. (No11), no gene assigned.
- 2.02758e-07 prot_P28161 [extracellular] + pmet_HMR_7079 [cytosol] → 1-nitro-5-hydroxy-6-glutathionyl-5,6-dihydronaphthalene [cytosol]. (No11), no gene assigned.
- 2.02758e-07 prot_P28161 [extracellular] + pmet_HMR_7080 [cytosol] → 1-nitro-5-glutathionyl-6-hydroxy-5,6-dihydronaphthalene [cytosol]. (No11), no gene assigned.
- 2.02758e-07 prot_P28161 [extracellular] + pmet_HMR_7083 [cytosol] → 1-nitro-7-hydroxy-8-glutathionyl-7,8-dihydronaphthalene [cytosol]. (No11), no gene assigned.
- 2.02758e-07 prot_P28161 [extracellular] + pmet_HMR_7084 [cytosol] → 1-nitro-7-glutathionyl-8-hydroxy-7,8-dihydronaphthalene [cytosol]. (No11), no gene assigned.
- 2.02758e-07 prot_P28161 [extracellular] + pmet_HMR_7089 [cytosol] → S-(2,2-dichloro-1-hydroxy)ethyl glutathione [cytosol]. (No11), no gene assigned.
- 2.02758e-07 prot_P28161 [extracellular] + pmet_HMR_7100 [cytosol] → hydrobromic acid [cytosol] + S-(formylmethyl)glutathione [cytosol]. (No11), no gene assigned.
- 79.4669 prot_pool [peroxisome] → prot_P28331 [extracellular]. draw_prot_P28331, encoded by NDUFS1.
- pmet_HMR_6921 [mitochondria] + 2.37417e-07 prot_P28331 [extracellular] → 4 H+ [cytosol] + NAD+ [mitochondria] + ubiquinol [mitochondria]. (No2), no gene assigned.
- 39.0882 prot_pool [peroxisome] → prot_P28332 [extracellular]. draw_prot_P28332, encoded by ADH6.
- pmet_HMR_3905 [cytosol] + 9.04814e-06 prot_P28332 [extracellular] → acetaldehyde [cytosol] + H+ [cytosol] + NADH [cytosol]. (No2), no gene assigned.
- 3.12813e-05 prot_P28332 [extracellular] + pmet_HMR_8502 [cytosol] → D-lactaldehyde [cytosol] + GSH [cytosol] + NAD+ [cytosol]. (No2), no gene assigned.
- 0.000387417 prot_P28332 [extracellular] + pmet_HMR_8507 [cytosol] → D-lactaldehyde [cytosol] + H+ [cytosol] + NADH [cytosol]. (No2), no gene assigned.
- 0.000387417 prot_P28332 [extracellular] + pmet_HMR_8508 [cytosol] → H+ [cytosol] + lactaldehyde [cytosol] + NADH [cytosol]. (No2), no gene assigned.
- 0.000387417 prot_P28332 [extracellular] + pmet_HMR_8530 [cytosol] → formylglutathione [cytosol] + H+ [cytosol] + NADH [cytosol]. (No2), no gene assigned.
- 3.12813e-05 prot_P28332 [extracellular] + pmet_HMR_6756 [cytosol] → 3,4-dihydroxyphenylethyleneglycol [cytosol] + NAD+ [cytosol]. (No2), no gene assigned.
- 0.000387417 prot_P28332 [extracellular] + pmet_HMR_1129 [cytosol] → 20-oxo-LTB4 [cytosol] + H+ [cytosol] + NADH [cytosol]. (No2), no gene assigned.
- 0.000387417 prot_P28332 [extracellular] + pmet_HMR_1130 [mitochondria] → 20-oxo-LTB4 [mitochondria] + H+ [mitochondria] + NADH [mitochondria]. (No2), no gene assigned.
- 0.000387417 prot_P28332 [extracellular] + pmet_HMR_1131 [endoplasmic reticulum] → 20-oxo-LTB4 [endoplasmic reticulum] + H+ [endoplasmic reticulum] + NADH [endoplasmic reticulum]. (No2), no gene assigned.
- 0.000387417 prot_P28332 [extracellular] + pmet_HMR_1288 [peroxisome] → 20-oxo-LTE4 [peroxisome] + H+ [peroxisome] + NADH [peroxisome]. (No2), no gene assigned.
- 5.77741e-08 prot_P28332 [extracellular] + pmet_HMR_0453 [cytosol] → glycerol [cytosol] + NADP+ [cytosol]. (No3), no gene assigned.
- 9.812e-07 prot_P28332 [extracellular] + pmet_HMR_0458 [mitochondria] → glyceraldehyde [mitochondria] + H+ [mitochondria] + NADPH [mitochondria]. (No3), no gene assigned.
- 3.12813e-05 prot_P28332 [extracellular] + pmet_HMR_1684 [cytosol] → 5beta-cholestane-3alpha,7alpha,26-triol [cytosol] + NAD+ [cytosol]. (No2), no gene assigned.
- 0.000387417 prot_P28332 [extracellular] + pmet_HMR_6631 [cytosol] → H+ [cytosol] + NADH [cytosol] + retinal [cytosol]. (No3), no gene assigned.
- 0.000387417 prot_P28332 [extracellular] + pmet_HMR_6633 [endoplasmic reticulum] → H+ [endoplasmic reticulum] + NADH [endoplasmic reticulum] + retinal [endoplasmic reticulum]. (No3), no gene assigned.
- 3.12813e-05 prot_P28332 [extracellular] + pmet_HMR_7038 [cytosol] → H2O [cytosol] + NAD+ [cytosol] + trichloroethanol [cytosol]. (No2), no gene assigned.
- 0.000387417 prot_P28332 [extracellular] + pmet_HMR_4202 [cytosol] → formaldehyde [cytosol] + H+ [cytosol] + NADH [cytosol]. (No2), no gene assigned.
- 0.000387417 prot_P28332 [extracellular] + pmet_HMR_8502_REV [cytosol] → (R)-S-lactoylglutathione [cytosol] + H+ [cytosol] + NADH [cytosol]. (reversible) (No2), no gene assigned.
- 3.12813e-05 prot_P28332 [extracellular] + pmet_HMR_8530_REV [cytosol] → formaldehyde [cytosol] + GSH [cytosol] + NAD+ [cytosol]. (reversible) (No2), no gene assigned.
- 0.000387417 prot_P28332 [extracellular] + pmet_HMR_6756_REV [cytosol] → 3,4-dihydroxymandelaldehyde [cytosol] + H+ [cytosol] + NADH [cytosol]. (reversible) (No2), no gene assigned.
- 3.12813e-05 prot_P28332 [extracellular] + pmet_HMR_1129_REV [cytosol] → 20-OH-LTB4 [cytosol] + NAD+ [cytosol]. (reversible) (No2), no gene assigned.
- 3.12813e-05 prot_P28332 [extracellular] + pmet_HMR_1130_REV [mitochondria] → 20-OH-LTB4 [mitochondria] + NAD+ [mitochondria]. (reversible) (No2), no gene assigned.
- 3.12813e-05 prot_P28332 [extracellular] + pmet_HMR_1131_REV [endoplasmic reticulum] → 20-OH-LTB4 [endoplasmic reticulum] + NAD+ [endoplasmic reticulum]. (reversible) (No2), no gene assigned.
- 9.812e-07 prot_P28332 [extracellular] + pmet_HMR_0453_REV [cytosol] → glyceraldehyde [cytosol] + H+ [cytosol] + NADPH [cytosol]. (reversible) (No3), no gene assigned.
- 0.000387417 prot_P28332 [extracellular] + pmet_HMR_1684_REV [cytosol] → 3alpha,7alpha-dihydroxy-5beta-cholestan-26-al [cytosol] + H+ [cytosol] + NADH [cytosol]. (reversible) (No2), no gene assigned.
- 123.63 prot_pool [peroxisome] → prot_P28340 [extracellular]. draw_prot_P28340, encoded by POLD1.
- pmet_HMR_7160 [cytosol] + 0.00677507 prot_P28340 [extracellular] → DNA [cytosol] + PPi [cytosol]. (No4), no gene assigned.
- 41.3894 prot_pool [peroxisome] → prot_P28482 [extracellular]. draw_prot_P28482, encoded by MAPK1.
- pmet_HMR_9577 [cytosol] + 0.000283447 prot_P28482 [extracellular] → ADP [cytosol] + phosphoprotein [cytosol]. (No55), no gene assigned.
- 39.2976 prot_pool [peroxisome] → prot_P28562 [extracellular]. draw_prot_P28562, encoded by DUSP1.
- pmet_HMR_7618 [cytosol] + 1.07666e-06 prot_P28562 [extracellular] → L-tyrosine [cytosol] + Pi [cytosol]. (No24), no gene assigned.
- 1.07666e-06 prot_P28562 [extracellular] + pmet_HMR_9578 [cytosol] → [protein] [cytosol] + Pi [cytosol]. (No24), no gene assigned.
- 163.681 prot_pool [peroxisome] → prot_P28827 [extracellular]. draw_prot_P28827, encoded by PTPRM.
- pmet_HMR_7618 [cytosol] + 1.07666e-06 prot_P28827 [extracellular] → L-tyrosine [cytosol] + Pi [cytosol]. (No51), no gene assigned.
- 56.1658 prot_pool [peroxisome] → prot_P28838 [extracellular]. draw_prot_P28838, encoded by LAP3.
- pmet_HMR_4328 [cytosol] + 2.34808e-06 prot_P28838 [extracellular] → cysteine [cytosol] + glycine [cytosol]. (No1), no gene assigned.
- 105.91 prot_pool [peroxisome] → prot_P29074 [extracellular]. draw_prot_P29074, encoded by PTPN4.
- pmet_HMR_7618 [cytosol] + 1.07666e-06 prot_P29074 [extracellular] → L-tyrosine [cytosol] + Pi [cytosol]. (No12), no gene assigned.
- 30.1885 prot_pool [peroxisome] → prot_P29218 [extracellular]. draw_prot_P29218, encoded by IMPA1.
- pmet_HMR_6540 [cytosol] + 1.71204e-05 prot_P29218 [extracellular] → inositol [cytosol] + Pi [cytosol]. (No2), no gene assigned.
- 1.71204e-05 prot_P29218 [extracellular] + pmet_HMR_6562 [cytosol] → inositol [cytosol] + Pi [cytosol]. (No2), no gene assigned.
- 1.71204e-05 prot_P29218 [extracellular] + pmet_HMR_6571 [cytosol] → inositol [cytosol] + Pi [cytosol]. (No2), no gene assigned.
- 108.265 prot_pool [peroxisome] → prot_P29317 [extracellular]. draw_prot_P29317, encoded by EPHA2.
- pmet_HMR_7617 [cytosol] + 5.05051e-06 prot_P29317 [extracellular] → tyrosine-phosphate [cytosol] + ADP [cytosol]. (No33), no gene assigned.
- 67.5603 prot_pool [peroxisome] → prot_P29350 [extracellular]. draw_prot_P29350, encoded by PTPN6.
- pmet_HMR_7618 [cytosol] + 1.07666e-06 prot_P29350 [extracellular] → L-tyrosine [cytosol] + Pi [cytosol]. (No20), no gene assigned.
- 67.8771 prot_pool [peroxisome] → prot_P29401 [extracellular]. draw_prot_P29401, encoded by TKT.
- 133.649 prot_pool [peroxisome] → prot_P29597 [extracellular]. draw_prot_P29597, encoded by TYK2.
- pmet_HMR_7617 [cytosol] + 5.05051e-06 prot_P29597 [extracellular] → tyrosine-phosphate [cytosol] + ADP [cytosol]. (No18), no gene assigned.
- 61.7189 prot_pool [peroxisome] → prot_P30038 [extracellular]. draw_prot_P30038, encoded by ALDH4A1.
- 1-pyrroline-5-carboxylate [cytosol] + H2O [cytosol] + 0.000185185 prot_P30038 [extracellular] → L-glutamate 5-semialdehyde [cytosol]. (No1), encoded by ALDH4A1.
- L-glutamate 5-semialdehyde [cytosol] + 3.96825e-05 prot_P30038 [extracellular] → 1-pyrroline-5-carboxylate [cytosol] + H2O [cytosol]. (reversible) (No1), encoded by ALDH4A1.
- 2 H2O [mitochondria] + L-1-pyrroline-3-hydroxy-5-carboxylate [mitochondria] + NAD+ [mitochondria] + 2.31481e-05 prot_P30038 [extracellular] → H+ [mitochondria] + L-erythro-4-hydroxyglutamate [mitochondria] + NADH [mitochondria]. (No1), encoded by ALDH4A1.
- H+ [mitochondria] + L-erythro-4-hydroxyglutamate [mitochondria] + NADH [mitochondria] + 2.31481e-05 prot_P30038 [extracellular] → H2O [mitochondria] + L-4-hydroxyglutamate semialdehyde [mitochondria] + NAD+ [mitochondria]. (No1), encoded by ALDH4A1.
- L-4-hydroxyglutamate semialdehyde [mitochondria] + 2.31481e-05 prot_P30038 [extracellular] → H2O [mitochondria] + L-1-pyrroline-3-hydroxy-5-carboxylate [mitochondria]. (reversible) (No1), encoded by ALDH4A1.
- 2 H2O [mitochondria] + L-1-pyrroline-3-hydroxy-5-carboxylate [mitochondria] + NADP+ [mitochondria] + 9.25926e-05 prot_P30038 [extracellular] → H+ [mitochondria] + L-erythro-4-hydroxyglutamate [mitochondria] + NADPH [mitochondria]. (No1), encoded by ALDH4A1.
- H2O [mitochondria] + L-1-pyrroline-3-hydroxy-5-carboxylate [mitochondria] + 2.31481e-05 prot_P30038 [extracellular] → L-4-hydroxyglutamate semialdehyde [mitochondria]. (No1), encoded by ALDH4A1.
- H2O [mitochondria] + L-4-hydroxyglutamate semialdehyde [mitochondria] + NAD+ [mitochondria] + 2.31481e-05 prot_P30038 [extracellular] → H+ [mitochondria] + L-erythro-4-hydroxyglutamate [mitochondria] + NADH [mitochondria]. (reversible) (No1), encoded by ALDH4A1.
- 25.0347 prot_pool [peroxisome] → prot_P30041 [extracellular]. draw_prot_P30041, encoded by PRDX6.
- O2 [cytosol] + phenylalanine [cytosol] + 1.32749e-08 prot_P30041 [extracellular] → 2-phenylacetamide [cytosol] + CO2 [cytosol] + H2O [cytosol]. (No1), encoded by PRDX6.
- 2-phenylacetamide [cytosol] + H2O [cytosol] + 3.08642e-05 prot_Q6GMR7 [extracellular] → NH3 [cytosol] + phenylacetate [cytosol]. (No1), encoded by FAAH2.
- 2.90259e-07 prot_P30041 [extracellular] + pmet_HMR_4116 [cytosol] → GSSG [cytosol] + 2 H2O [cytosol]. (No3), no gene assigned.
- 2.90259e-07 prot_P30041 [extracellular] + pmet_HMR_4121 [mitochondria] → GSSG [mitochondria] + 2 H2O [mitochondria]. (No3), no gene assigned.
- 1.32749e-08 prot_P30041 [extracellular] + pmet_HMR_2441 [cytosol] → 13(S)-HODE [cytosol] + H2O [cytosol] + NADP+ [cytosol]. (No2), no gene assigned.
- 1.32749e-08 prot_P30041 [extracellular] + pmet_HMR_0960 [cytosol] → 5(S)-HETE [cytosol] + GSSG [cytosol] + H2O [cytosol]. (No2), no gene assigned.
- 1.32749e-08 prot_P30041 [extracellular] + pmet_HMR_0963 [mitochondria] → 5(S)-HETE [mitochondria] + GSSG [mitochondria] + H2O [mitochondria]. (No2), no gene assigned.
- 1.32749e-08 prot_P30041 [extracellular] + pmet_HMR_1043 [cytosol] → hepoxilin A3 [cytosol]. (No2), no gene assigned.
- 1.32749e-08 prot_P30041 [extracellular] + pmet_HMR_1048 [peroxisome] → hepoxilin A3 [peroxisome]. (No2), no gene assigned.
- 1.32749e-08 prot_P30041 [extracellular] + pmet_HMR_1049 [endoplasmic reticulum] → hepoxilin A3 [endoplasmic reticulum]. (No2), no gene assigned.
- 4-hydroxyestrone [endoplasmic reticulum] + H2O2 [endoplasmic reticulum] + 2.90259e-07 prot_P30041 [extracellular] → estrone-3,4-semiquinone [endoplasmic reticulum] + 2 H+ [endoplasmic reticulum] + H2O [endoplasmic reticulum]. (No1), encoded by PRDX6.
- estrone-3,4-semiquinone [endoplasmic reticulum] + 2 H+ [endoplasmic reticulum] + H2O [endoplasmic reticulum] + 1.32749e-08 prot_P30041 [extracellular] → 4-hydroxyestrone [endoplasmic reticulum] + H2O2 [endoplasmic reticulum]. (reversible) (No1), encoded by PRDX6.
- 17beta-estradiol-3,4-semiquinone [lysosome] + 2 H2O [lysosome] + 1.32749e-08 prot_P30041 [extracellular] → 4-hydroxy-17beta-estradiol [lysosome] + H2O2 [lysosome]. (No1), encoded by PRDX6.
- 4-hydroxy-17beta-estradiol [lysosome] + H2O2 [lysosome] + 2.90259e-07 prot_P30041 [extracellular] → 17beta-estradiol-3,4-semiquinone [lysosome] + 2 H2O [lysosome]. (reversible) (No1), encoded by PRDX6.
- 17beta-estradiol-2,3-semiquinone [lysosome] + 2 H+ [lysosome] + H2O [lysosome] + 1.32749e-08 prot_P30041 [extracellular] → 2-hydroxyestradiol-17beta [lysosome] + H2O2 [lysosome]. (No1), encoded by PRDX6.
- 2-hydroxyestradiol-17beta [lysosome] + H2O2 [lysosome] + 2.90259e-07 prot_P30041 [extracellular] → 17beta-estradiol-2,3-semiquinone [lysosome] + 2 H+ [lysosome] + H2O [lysosome]. (reversible) (No1), encoded by PRDX6.
- H+ [cytosol] + H2O [cytosol] + hypochlorite [cytosol] + 1.32749e-08 prot_P30041 [extracellular] → chloride [cytosol] + H2O2 [cytosol]. (No1), encoded by PRDX6.
- chloride [cytosol] + H2O2 [cytosol] + 2.90259e-07 prot_P30041 [extracellular] → H+ [cytosol] + H2O [cytosol] + hypochlorite [cytosol]. (reversible) (No1), encoded by PRDX6.
- H+ [cytosol] + hypochlorite [cytosol] + nitrite [cytosol] + 1.32749e-08 prot_P30041 [extracellular] → H2O [cytosol] + nitryl-chloride [cytosol]. (No1), encoded by PRDX6.
- H2O [cytosol] + nitryl-chloride [cytosol] + 1.32749e-08 prot_P30041 [extracellular] → H+ [cytosol] + hypochlorite [cytosol] + nitrite [cytosol]. (reversible) (No1), encoded by PRDX6.
- 2.90259e-07 prot_P30041 [extracellular] + pmet_HMR_4201 [cytosol] → formaldehyde [cytosol] + 2 H2O [cytosol]. (No1), no gene assigned.
- H2O2 [lysosome] + methanol [lysosome] + 2.90259e-07 prot_P30041 [extracellular] → formaldehyde [lysosome] + 2 H2O [lysosome]. (No1), encoded by PRDX6.
- 1.32749e-08 prot_P30041 [extracellular] + pmet_HMR_1043_REV [cytosol] → 12(S)-HPETE [cytosol]. (reversible) (No2), no gene assigned.
- 1.32749e-08 prot_P30041 [extracellular] + pmet_HMR_1048_REV [peroxisome] → 12(S)-HPETE [peroxisome]. (reversible) (No2), no gene assigned.
- 1.32749e-08 prot_P30041 [extracellular] + pmet_HMR_1049_REV [endoplasmic reticulum] → 12(S)-HPETE [endoplasmic reticulum]. (reversible) (No2), no gene assigned.
- 22.1192 prot_pool [peroxisome] → prot_P30043 [extracellular]. draw_prot_P30043, encoded by BLVRB.
- FAD [cytosol] + H+ [cytosol] + NADPH [cytosol] + 0.000925926 prot_P30043 [extracellular] → FADH2 [cytosol] + NADP+ [cytosol]. (No1), encoded by BLVRB.
- 22.0862 prot_pool [peroxisome] → prot_P30044 [extracellular]. draw_prot_P30044, encoded by PRDX5.
- pmet_HMR_4116 [cytosol] + 2.90259e-07 prot_P30044 [extracellular] → GSSG [cytosol] + 2 H2O [cytosol]. (No4), no gene assigned.
- 2.90259e-07 prot_P30044 [extracellular] + pmet_HMR_4121 [mitochondria] → GSSG [mitochondria] + 2 H2O [mitochondria]. (No4), no gene assigned.
- 27.6924 prot_pool [peroxisome] → prot_P30048 [extracellular]. draw_prot_P30048, encoded by PRDX3.
- pmet_HMR_4116 [cytosol] + 2.90259e-07 prot_P30048 [extracellular] → GSSG [cytosol] + 2 H2O [cytosol]. (No6), no gene assigned.
- 2.90259e-07 prot_P30048 [extracellular] + pmet_HMR_4121 [mitochondria] → GSSG [mitochondria] + 2 H2O [mitochondria]. (No6), no gene assigned.
- 17.4898 prot_pool [peroxisome] → prot_P30049 [extracellular]. draw_prot_P30049, encoded by ATP5D.
- 31.3871 prot_pool [peroxisome] → prot_P30084 [extracellular]. draw_prot_P30084, encoded by ECHS1.
- pmet_HMR_3164 [mitochondria] + 4.90167e-08 prot_P30084 [extracellular] → (S)-3-hydroxybutyryl-CoA [mitochondria]. (No2), no gene assigned.
- 4.90167e-08 prot_P30084 [extracellular] + pmet_HMR_4735 [mitochondria] → 3-hydroxypropionyl-CoA [mitochondria]. (No2), no gene assigned.